One subsystem of Lactobacillus rhamnosus strain Lr044 (Tjmoutinho/Lactobacillus), a genome-scale metabolic model of Lacticaseibacillus rhamnosus: 10 reactions and 12 genes.
The model file names no subsystems; reactions are grouped by the subsystem or pathway that their identifiers have in BiGG, VMH, KEGG or MetaCyc, so a group may be only a fragment of its pathway.

1. N-Ribosylnicotinamide:orthophosphate ribosyltransferase, EC 2.4.2.1
   Phosphate + N-Ribosylnicotinamide <=> H+ + Nicotinamide + Ribose 1-phosphate  (cytosol)
   Genes: 47715__SBML_DOTbSBML_DOT__peg_._987

2. Nicotinamide amidohydrolase, EC 3.5.1.19, 3.5.1.4
   H2O + Nicotinamide => NH3 + Niacin  (cytosol)
   Genes: 47715__SBML_DOTbSBML_DOT__peg_._1866

3. Nicotinate D-ribonucleoside:orthophosphate ribosyltransferase, EC 2.4.2.1
   Phosphate + Nicotinate D-ribonucleoside <=> H+ + Niacin + Ribose 1-phosphate  (cytosol)
   Genes: 47715__SBML_DOTbSBML_DOT__peg_._987

4. Nicotinate D-ribonucleotide:diphosphate phosphoribosyltransferase, EC 2.4.2.11
   PPi + Nicotinate ribonucleotide <=> PRPP + Niacin  (cytosol)
   Genes: 47715__SBML_DOTbSBML_DOT__peg_._1048 or 47715__SBML_DOTbSBML_DOT__peg_._1865 or 47715__SBML_DOTbSBML_DOT__peg_._2890 or 47715__SBML_DOTbSBML_DOT__peg_._806

5. Nicotinate-nucleotide:pyrophosphate phosphoribosyltransferase (carboxylating), EC 2.4.2.19
   H+ + PRPP + Quinolinate => CO2 + PPi + Nicotinate ribonucleotide  (cytosol)
   Genes: 47715__SBML_DOTbSBML_DOT__peg_._1034

6. ATP:nicotinamide-nucleotide adenylyltransferase, EC 2.7.7.1, 2.7.7.18
   ATP + Nicotinate ribonucleotide <=> PPi + Deamido-NAD  (cytosol)
   Genes: 47715__SBML_DOTbSBML_DOT__peg_._661 or 47715__SBML_DOTbSBML_DOT__peg_._661

7. deamido-NAD+:ammonia ligase (AMP-forming), EC 6.3.1.5, 6.3.5.1
   ATP + NH3 + Deamido-NAD => NAD + PPi + AMP + 2 H+  (cytosol)
   Genes: 47715__SBML_DOTbSBML_DOT__peg_._1046

8. ATP:N-ribosylnicotinamide 5'-phosphotransferase, EC 2.7.1.22
   ATP + N-Ribosylnicotinamide <=> ADP + H+ + Nicotinamide ribonucleotide  (cytosol)
   Genes: 47715__SBML_DOTbSBML_DOT__peg_._1474 or 47715__SBML_DOTbSBML_DOT__peg_._2907

9. ATP:nicotinamide-nucleotide adenylyltransferase, EC 2.7.7.1, 2.7.7.18
   ATP + Nicotinamide ribonucleotide <=> NAD + PPi  (cytosol)
   Genes: 47715__SBML_DOTbSBML_DOT__peg_._661

10. ATP:NAD+ 2'-phosphotransferase, EC 2.7.1.23
   ATP + NAD <=> NADP + ADP + H+  (cytosol)
   Genes: 47715__SBML_DOTbSBML_DOT__peg_._1806

Genes: 47715__SBML_DOTbSBML_DOT__peg_._1034, 47715__SBML_DOTbSBML_DOT__peg_._1866, 47715__SBML_DOTbSBML_DOT__peg_._661, 47715__SBML_DOTbSBML_DOT__peg_._987, 47715__SBML_DOTbSBML_DOT__peg_._1048, 47715__SBML_DOTbSBML_DOT__peg_._1865, 47715__SBML_DOTbSBML_DOT__peg_._2890, 47715__SBML_DOTbSBML_DOT__peg_._806, 47715__SBML_DOTbSBML_DOT__peg_._1474, 47715__SBML_DOTbSBML_DOT__peg_._2907, 47715__SBML_DOTbSBML_DOT__peg_._1806, 47715__SBML_DOTbSBML_DOT__peg_._1046

Subsystem: Nicotinate and nicotinamide metabolism